A KEGG organism pathway
Organism: Arsenophonus apicola aApi_AU (Prokaryotes > Bacteria > Enterobacteria > Arsenophonus)
The steps and any description are KEGG's general ones. This genome's genes are matched to them by orthology.
Only part of this genome's gene assignments is listed here.

Reactions
  5-Oxopentanoate <=> Glutarate. 5-Oxopentanoate + NAD+ + H2O <=> Glutarate + NADH + H+ (R02401, EC 1.2.1.20). Catalysed by succinate-semialdehyde dehydrogenase / glutarate-semialdehyde dehydrogenase: QG404_11655.
  Crotonoyl-CoA => (S)-3-Hydroxybutanoyl-CoA. (S)-3-Hydroxybutanoyl-CoA <=> Crotonoyl-CoA + H2O (R03026, EC 4.2.1.17). Catalysed by 3-hydroxyacyl-CoA dehydrogenase / enoyl-CoA hydratase / 3-hydroxybutyryl-CoA epimerase: fadJ (QG404_06110); 3-hydroxyacyl-CoA dehydrogenase / enoyl-CoA hydratase / 3-hydroxybutyryl-CoA epimerase / enoyl-CoA isomerase: fadB (QG404_12210).
  (S)-3-Hydroxybutanoyl-CoA <=> Acetoacetyl-CoA. (S)-3-Hydroxybutanoyl-CoA + NAD+ <=> Acetoacetyl-CoA + NADH + H+ (R01975, EC 1.1.1.35). Catalysed by 3-hydroxyacyl-CoA dehydrogenase / enoyl-CoA hydratase / 3-hydroxybutyryl-CoA epimerase: fadJ; 3-hydroxyacyl-CoA dehydrogenase / enoyl-CoA hydratase / 3-hydroxybutyryl-CoA epimerase / enoyl-CoA isomerase: fadB.
  [Dihydrolipoyllysine-residue succinyltransferase] S-glutaryldihydrolipoyllysine => Glutaryl-CoA. Glutaryl-CoA + Enzyme N6-(dihydrolipoyl)lysine <=> CoA + [Dihydrolipoyllysine-residue succinyltransferase] S-glutaryldihydrolipoyllysine (R02571, EC 2.3.1.61). Catalysed by 2-oxoglutarate dehydrogenase E2 component (dihydrolipoamide succinyltransferase): odhB (QG404_10625).
  Enzyme N6-(dihydrolipoyl)lysine => Enzyme N6-(lipoyl)lysine. Enzyme N6-(dihydrolipoyl)lysine + NAD+ <=> Enzyme N6-(lipoyl)lysine + NADH + H+ (R07618, EC 1.8.1.4). Catalysed by dihydrolipoyl dehydrogenase: lpdA (QG404_05040).

The pathway described above: Lysine degradation - Arsenophonus apicola aApi_AU
KEGG pathway aapc00310
Class: Metabolism > Amino acid metabolism
